Putative Transporters in an organism or community that the file does not name
Subsystem of E. coli iJR904 (bioasp/meneco-pp), a genome-scale metabolic model of an organism or community that the file does not name. It holds 3 reactions.
The model file names no subsystems; reactions are grouped by the subsystem or pathway that their identifiers have in BiGG, VMH, KEGG or MetaCyc, so a group may be only a fragment of its pathway.

1. D-galactarte transport via proton symport, reversible
   galct-D [extraorganism] + H+ [extraorganism] <-> H+ [cytosol] + galct-D [cytosol]

2. 3-(3-hydroxyphenyl)propionate transport via proton symport, reversible
   3-(3-hydroxy-phenyl)propionate [extraorganism] + H+ [extraorganism] <-> H+ [cytosol] + 3-(3-hydroxy-phenyl)propionate [cytosol]

3. 3-phenylpropionate transport via proton symport, reversible
   H+ [extraorganism] + Phenylpropanoate [extraorganism] <-> H+ [cytosol] + Phenylpropanoate [cytosol]